One subsystem of Path2Models BMID000000142680, a genome-scale metabolic model of Candidatus Kinetoplastibacterium blastocrithidii TCC012E: 8 reactions and 4 genes.
The model assigns no subsystems; reactions are grouped by the KEGG pathway of their KEGG reaction, so a group may be only a fragment of its pathway. Arrows are two-way because the pipeline did not curate directions.

1. Pyridoxamine:oxygen oxidoreductase (deaminating), EC 1.4.3.5
   H2O + dioxygen + pyridoxaminium(1+) <=> NH4(+) + hydrogen peroxide + pyridoxal  (intracellular)
   Genes: BCUE_0842

2. Pyridoxamine-5'-phosphate:oxygen oxidoreductase (deaminating), EC 1.4.3.5
   H2O + pyridoxamine 5'-phosphate(1-) + dioxygen <=> NH4(+) + pyridoxal 5'-phosphate + hydrogen peroxide  (intracellular)
   Genes: BCUE_0842

3. Pyridoxine 5-phosphate:oxygen oxidoreductase, EC 1.4.3.5
   dioxygen + pyridoxine 5'-phosphate(2-) <=> pyridoxal 5'-phosphate + hydrogen peroxide  (intracellular)
   Genes: BCUE_0842

4. Pyridoxine:oxygen oxidoreductase (deaminating), EC 1.1.3.12, 1.4.3.5
   dioxygen + pyridoxine <=> hydrogen peroxide + pyridoxal  (intracellular)
   Genes: BCUE_0842

5. Pyridoxine:NADP+ 4-oxidoreductase, EC 1.1.1.65
   H(+) + pyridoxal + NADPH <=> pyridoxine + NADP(+)  (intracellular)
   Genes: BCUE_0842

6. NAD-dependent threonine 4-phosphate dehydrogenase, EC 1.1.1.262
   2 H(+) + NADH(2-) + (2S)-2-amino-3-oxo-4-(phosphonatooxy)butanoate <=> 4-(phosphonooxy)-L-threonine + NAD(+)  (intracellular)
   Genes: BCUE_0618

7. O-Phospho-4-hydroxy-L-threonine:2-oxoglutarate aminotransferase, EC 2.6.1.52
   2-oxoglutarate + 4-(phosphonooxy)-L-threonine <=> (R)-3-hydroxy-2-oxo-4-(phosphonatoooxy)butanoate + L-glutamate  (intracellular)
   Genes: BCUE_0692

8. pyridoxine 5'-phosphate synthase, EC 2.6.99.2
   H(+) + 2 H2O + pyridoxine 5'-phosphate(2-) + phosphate <=> 3-ammonio-2-oxopropyl phosphate(1-) + 1-deoxy-D-xylulose 5-phosphate(2-)  (intracellular)
   Genes: BCUE_0408

Subsystem: Vitamin B6 metabolism